One subsystem of AGORA2 Escherichia coli 2866550, a genome-scale metabolic model of Escherichia coli 2866550, version 2.01: 6 reactions and 8 genes.

reaction | equation | compartment | EC | gene rule | PMID
4 hydroxybenzoate carboxy lyase phenol forming | 4-hydroxybenzoate + H+ <=> CO2 + Phenol | cytosol | - | EC2866550_RS01270 | -
4-Nitrophenyl phosphate phosphohydrolase | 4-nitrophenyl phosphate(2-) + H2O => H+ + phosphate + 4-Hydroxynitrobenzene, p-Nitrophenol | cytosol | 3.1.3.1, 3.1.3.2, 3.1.3.41 | (EC2866550_RS21150 or WP_001512465.1) or (WP_000114234.1 or WP_001464790.1) | -
ATP:anthranilate N-adenylyltransferase | anthranilate + ATP <=> N-Adenylylanthranilate + Diphosphate | cytosol | - | EC2866550_RS22165 | -
4-aminobenzoate,NADPH:oxygen oxidoreductase (1-hydroxylating, decarboxylating) | 4-Aminobenzoate + 2 H+ + NADPH + O2 => 4-Aminophenol + CO2 + H2O + NADP+ | cytosol | - | EC2866550_RS00325 | -
4-aminobenzoate,NADH:oxygen oxidoreductase (1-hydroxylating, decarboxylating) | 4-Aminobenzoate + 2 H+ + NADH + O2 => 4-Aminophenol + CO2 + H2O + NAD+ | cytosol | - | EC2866550_RS00325 | -
Acylamide aminohydrolase | Benzamide + H2O => benzoate + Ammonium | cytosol | 3.5.1.4 | EC2866550_RS21795 | -

Subsystem: Aminobenzoate degradation